photorespiration II in an organism or community that the file does not name
Subsystem of SRR22360817_bin.7 (ParkinsonLab/Chicken_microbiome), a genome-scale metabolic model of an organism or community that the file does not name. It holds 3 reactions and 2 genes.

reaction | equation | compartment | EC | gene rule | PMID
rxn00512_c0: Glycolate:NAD+ oxidoreductase | NAD + Glycolate => H+ + NADH + Glyoxalate | cytosol | 1.1.1.29 | k141_52137_235_1173 | -
rxn01011_c0: D-Glycerate:NAD+ 2-oxidoreductase | NAD + Glycerate <=> H+ + NADH + Hydroxypyruvate | cytosol | 1.1.1.29 | k141_52137_235_1173 | -
rxn01106_c0: 2-Phospho-D-glycerate 2,3-phosphomutase | 2-Phospho-D-glycerate <=> 3-Phosphoglycerate | cytosol | 5.4.2.12 | k141_94257_1588_209 | -

Genes: k141_52137_235_1173, k141_94257_1588_209